Glutathione metabolism in Bacteroides caccae
Subsystem of 47678.1147 (emmamglass/PATHGENN), a genome-scale metabolic model of Bacteroides caccae. It holds 5 reactions and 11 genes.
The model file names no subsystems; reactions are grouped by the subsystem or pathway that their identifiers have in BiGG, VMH, KEGG or MetaCyc, so a group may be only a fragment of its pathway.
The model names genes by KEGG entries, such as selt:BCS37_04265. These are probably homologs, not this organism's own genes.

1. Cytosol Aminopeptidase, EC 3.4.11.1, 3.4.11.2, 3.4.11.23
   R-S-Cysteinylglycine + H2O <=> R-S-Alanine + Glycine  (cytosol)
   Genes: selt:BCS37_04265 or tid:Thein_1728 or bcac:CGC64_06875 or nco:AAW31_09975 or bcac:CGC64_16335

2. L-cysteinylglycine dipeptidase, EC 3.4.11.1, 3.4.11.2, 3.4.11.23
   Cys-Gly + H2O <=> Glycine + L-Cysteine  (cytosol)
   Genes: selt:BCS37_04265 or tid:Thein_1728 or bcac:CGC64_06875 or nco:AAW31_09975 or bcac:CGC64_16335

3. Isocitrate Dehydrogenase (Nadp+), EC 1.1.1.42
   NADP + Isocitrate => NADPH + CO2 + 2-Oxoglutarate  (cytosol)
   Genes: bcac:CGC64_18220

4. Glutathione Reductase (Nadph), EC 1.6.4.2, 1.8.1.7
   Oxidized glutathione + NADPH + H+ <=> 2 GSH + NADP  (cytosol)
   Genes: llm:llmg_2331

5. GLUTATHIONE PEROXIDASE 6, EC 1.11.1.9
   H2O2 + 2 GSH => 2 H2O + Oxidized glutathione  (cytosol)
   Genes: lpy:FIV34_09010 or hdn:Hden_1961 or bcac:CGC64_06635 or pce:PECL_1143

Genes: llm:llmg_2331, lpy:FIV34_09010, hdn:Hden_1961, bcac:CGC64_06635, pce:PECL_1143, selt:BCS37_04265, tid:Thein_1728, bcac:CGC64_06875, nco:AAW31_09975, bcac:CGC64_16335, bcac:CGC64_18220